SRR9275086.asm1 (Gibbons-Lab/2021_microbiome_course_data): Sterol Biosynthesis
Organism: an organism or community that the file does not name
4 reactions and 1 gene.
The model file names no subsystems; reactions are grouped by the subsystem or pathway that their identifiers have in BiGG, VMH, KEGG or MetaCyc, so a group may be only a fragment of its pathway.

- Coenzyme A + R Mevalonate + 2 Nicotinamide adenine dinucleotide phosphate <-> 2 H+ + Hydroxymethylglutaryl CoA + 2 Nicotinamide adenine dinucleotide phosphate - reduced in the cytosol. Hydroxymethylglutaryl CoA reductase (EC 1.1.1.34), no gene assigned. MetaNetX MNXR100659.
- ATP + R Mevalonate -> R 5 Phosphomevalonate + ADP + H+ in the cytosol. Mevalonate kinase  atp (EC 2.7.1.36), encoded by k141_6_30. Rhea 17065, 17066; KEGG R02245; MetaNetX MNXR101495.
- R 5 Phosphomevalonate + ATP -> R 5 Diphosphomevalonate + ADP in the cytosol. Phosphomevalonate kinase (EC 2.7.4.2), no gene assigned. Rhea 16341, 16342; KEGG R03245; MetaNetX MNXR103043.
- R 5 Diphosphomevalonate + ATP -> ADP + CO2 + Isopentenyl diphosphate + Phosphate in the cytosol. Diphosphomevalonate decarboxylase (EC 4.1.1.33), no gene assigned. Rhea 23732, 23733; KEGG R01121; MetaNetX MNXR97776.